A KEGG organism pathway
Organism: Pseudoxanthomonas suwonensis 11-1 (Prokaryotes > Bacteria > other Gammaproteobacteria > Pseudoxanthomonas) (part 1 of 2)
Genes are placed on KEGG's reference pathway by orthology. The organism may not use every step.

Reaction sequence 1:
Step 1: L-Glutamate => L-Glutamyl-tRNA(Glu). tRNA(Glu) + L-Glutamate + ATP <=> L-Glutamyl-tRNA(Glu) + Diphosphate + AMP (R05578, EC 6.1.1.17). Catalysed by glutamyl-tRNA synthetase: Psesu_2254.
Step 2: L-Glutamyl-tRNA(Glu) => (S)-4-Amino-5-oxopentanoate. L-Glutamyl-tRNA(Glu) + NADPH + H+ <=> (S)-4-Amino-5-oxopentanoate + tRNA(Glu) + NADP+ (R04109, EC 1.2.1.70). Catalysed by glutamyl-tRNA reductase: Psesu_2357.
Step 3: (S)-4-Amino-5-oxopentanoate => 5-Aminolevulinate. 5-Aminolevulinate <=> (S)-4-Amino-5-oxopentanoate (R02272, EC 5.4.3.8). Catalysed by glutamate-1-semialdehyde 2,1-aminomutase: Psesu_2650.
Step 4: 5-Aminolevulinate => Porphobilinogen. 2 5-Aminolevulinate <=> Porphobilinogen + 2 H2O (R00036, EC 4.2.1.24). Catalysed by porphobilinogen synthase: Psesu_2830.
Step 5: Porphobilinogen => Hydroxymethylbilane. 4 Porphobilinogen + H2O <=> Hydroxymethylbilane + 4 Ammonia (R00084, EC 2.5.1.61). Catalysed by hydroxymethylbilane synthase: Psesu_0244.
Step 6: Hydroxymethylbilane => Uroporphyrinogen III. Hydroxymethylbilane <=> Uroporphyrinogen III + H2O (R03165, EC 4.2.1.75). Catalysed by uroporphyrinogen-III synthase: Psesu_0101.
Step 7: Uroporphyrinogen III => Coproporphyrinogen III. Uroporphyrinogen III <=> Coproporphyrinogen III + 4 CO2 (R03197, EC 4.1.1.37). Catalysed by uroporphyrinogen decarboxylase: Psesu_0768.
Step 8: Coproporphyrinogen III => Protoporphyrinogen IX. Coproporphyrinogen III + Oxygen <=> Protoporphyrinogen IX + 2 CO2 + 2 H2O (R03220, EC 1.3.3.3). Catalysed by coproporphyrinogen III oxidase: Psesu_2804. Alternatively: Coproporphyrinogen III + 2 S-Adenosyl-L-methionine <=> Protoporphyrinogen IX + 2 CO2 + 2 L-Methionine + 2 5'-Deoxyadenosine (R06895, EC 1.3.98.3). Catalysed by oxygen-independent coproporphyrinogen III oxidase: Psesu_0365.
Step 9: Protoporphyrinogen IX => Protoporphyrin. Protoporphyrinogen IX + 3 Acceptor <=> Protoporphyrin + 3 Reduced acceptor (R12605, EC 1.3.99.-). Catalysed by protoporphyrinogen IX oxidase: Psesu_0780, Psesu_1411.
Step 10: Protoporphyrin => Heme. Protoporphyrin + Fe2+ <=> Heme + 2 H+ (R00310, EC 4.98.1.1). Catalysed by protoporphyrin/coproporphyrin ferrochelatase: Psesu_2955.

Reaction sequence 2:
Step 1: GTP => 2,5-Diamino-6-(5-phospho-D-ribosylamino)pyrimidin-4(3H)-one. GTP + 4 H2O <=> Formate + 2,5-Diamino-6-(5-phospho-D-ribosylamino)pyrimidin-4(3H)-one + 2 Orthophosphate (R00425, EC 3.5.4.25). Catalysed by 3,4-dihydroxy 2-butanone 4-phosphate synthase / GTP cyclohydrolase II: Psesu_0622.
Step 2: 2,5-Diamino-6-(5-phospho-D-ribosylamino)pyrimidin-4(3H)-one => 5-Amino-6-(5'-phosphoribosylamino)uracil. 2,5-Diamino-6-(5-phospho-D-ribosylamino)pyrimidin-4(3H)-one + H2O <=> 5-Amino-6-(5'-phosphoribosylamino)uracil + Ammonia (R03459, EC 3.5.4.26). Catalysed by diaminohydroxyphosphoribosylaminopyrimidine deaminase / 5-amino-6-(5-phosphoribosylamino)uracil reductase: Psesu_0620.
Step 3: 5-Amino-6-(5'-phosphoribosylamino)uracil => 5-Amino-6-(5'-phospho-D-ribitylamino)uracil. 5-Amino-6-(5'-phospho-D-ribitylamino)uracil + NADP+ <=> 5-Amino-6-(5'-phosphoribosylamino)uracil + NADPH + H+ (R03458, EC 1.1.1.193). Catalysed by diaminohydroxyphosphoribosylaminopyrimidine deaminase / 5-amino-6-(5-phosphoribosylamino)uracil reductase: Psesu_0620.
Step 4: 5-Amino-6-(5'-phospho-D-ribitylamino)uracil => 5-Amino-6-(1-D-ribitylamino)uracil. 5-Amino-6-(5'-phospho-D-ribitylamino)uracil + H2O <=> 5-Amino-6-(1-D-ribitylamino)uracil + Orthophosphate (R07280, EC 3.1.3.104). Catalysed by FMN hydrolase / 5-amino-6-(5-phospho-D-ribitylamino)uracil phosphatase: Psesu_2623.
Step 5: New starting compound: D-Ribulose 5-phosphate => L-3,4-Dihydroxybutan-2-one 4-phosphate. D-Ribulose 5-phosphate <=> L-3,4-Dihydroxybutan-2-one 4-phosphate + Formate (R07281, EC 4.1.99.12). Catalysed by 3,4-dihydroxy 2-butanone 4-phosphate synthase / GTP cyclohydrolase II: Psesu_0622.
Step 6: 5-Amino-6-(1-D-ribitylamino)uracil + L-3,4-Dihydroxybutan-2-one 4-phosphate => 6,7-Dimethyl-8-(D-ribityl)lumazine. 5-Amino-6-(1-D-ribitylamino)uracil + L-3,4-Dihydroxybutan-2-one 4-phosphate <=> 6,7-Dimethyl-8-(D-ribityl)lumazine + 2 H2O + Orthophosphate (R04457, EC 2.5.1.78). Catalysed by 6,7-dimethyl-8-ribityllumazine synthase: Psesu_0623.
Step 7: 6,7-Dimethyl-8-(D-ribityl)lumazine => Riboflavin. 2 6,7-Dimethyl-8-(D-ribityl)lumazine <=> Riboflavin + 5-Amino-6-(1-D-ribitylamino)uracil (R00066, EC 2.5.1.9). Catalysed by riboflavin synthase: Psesu_0621.
Step 8: Riboflavin => FMN. ATP + Riboflavin <=> ADP + FMN (R00549, EC 2.7.1.26). Catalysed by riboflavin kinase / FMN adenylyltransferase: Psesu_0975.
Step 9: FMN => FAD. ATP + FMN <=> Diphosphate + FAD (R00161, EC 2.7.7.2). Catalysed by riboflavin kinase / FMN adenylyltransferase: Psesu_0975.

Reaction sequence 3:
Step 1: L-Glutamyl-tRNA(Glu) => (S)-4-Amino-5-oxopentanoate. Reaction R04109 (Psesu_2357), as in step 2 of reaction sequence 1.
Step 2: (S)-4-Amino-5-oxopentanoate => 5-Aminolevulinate. Reaction R02272 (Psesu_2650), as in step 3 of reaction sequence 1.
Step 3: 5-Aminolevulinate => Porphobilinogen. Reaction R00036 (Psesu_2830), as in step 4 of reaction sequence 1.
Step 4: Porphobilinogen => Hydroxymethylbilane. Reaction R00084 (Psesu_0244), as in step 5 of reaction sequence 1.
Step 5: Hydroxymethylbilane => Uroporphyrinogen III. Reaction R03165 (Psesu_0101), as in step 6 of reaction sequence 1.
Step 6: Uroporphyrinogen III => Precorrin 2. 2 S-Adenosyl-L-methionine + Uroporphyrinogen III <=> 2 S-Adenosyl-L-homocysteine + Precorrin 2 (R03194, EC 2.1.1.107). Catalysed by uroporphyrin-III C-methyltransferase / precorrin-2 dehydrogenase / sirohydrochlorin ferrochelatase: Psesu_0460; uroporphyrin-III C-methyltransferase: Psesu_0375; uroporphyrin-III C-methyltransferase: Psesu_0100.
Step 7: Precorrin 2 => Sirohydrochlorin. Precorrin 2 + NAD+ <=> Sirohydrochlorin + NADH + H+ (R03947, EC 1.3.1.76). Catalysed by uroporphyrin-III C-methyltransferase / precorrin-2 dehydrogenase / sirohydrochlorin ferrochelatase: Psesu_0460; precorrin-2 dehydrogenase: Psesu_2953.
Step 8: Sirohydrochlorin => Siroheme. Siroheme + 2 H+ <=> Fe2+ + Sirohydrochlorin (R02864, EC 4.99.1.4). Catalysed by uroporphyrin-III C-methyltransferase / precorrin-2 dehydrogenase / sirohydrochlorin ferrochelatase: Psesu_0460.

Reaction sequence 4 (genes listed for only part of it):
Step 1: GTP => Formamidopyrimidine nucleoside triphosphate. GTP + H2O <=> Formamidopyrimidine nucleoside triphosphate (R00428, EC 3.5.4.16). Catalysed by GTP cyclohydrolase IA: Psesu_3027; GTP cyclohydrolase IB: Psesu_1213.
Step 2: Formamidopyrimidine nucleoside triphosphate => 2,5-Diaminopyrimidine nucleoside triphosphate. Formamidopyrimidine nucleoside triphosphate + H2O <=> 2,5-Diaminopyrimidine nucleoside triphosphate + Formate (R05046, EC 3.5.4.16). Catalysed by GTP cyclohydrolase IA: Psesu_3027; GTP cyclohydrolase IB: Psesu_1213.
Step 3: 2,5-Diaminopyrimidine nucleoside triphosphate <=> 2,5-Diamino-6-(5'-triphosphoryl-3',4'-trihydroxy-2'-oxopentyl)-amino-4-oxopyrimidine (R05048, EC 3.5.4.16). Catalysed by GTP cyclohydrolase IA: Psesu_3027; GTP cyclohydrolase IB: Psesu_1213.
Step 4: 2,5-Diamino-6-(5'-triphosphoryl-3',4'-trihydroxy-2'-oxopentyl)-amino-4-oxopyrimidine => 7,8-Dihydroneopterin 3'-triphosphate. 7,8-Dihydroneopterin 3'-triphosphate + H2O <=> 2,5-Diamino-6-(5'-triphosphoryl-3',4'-trihydroxy-2'-oxopentyl)-amino-4-oxopyrimidine (R04639, EC 3.5.4.16). Catalysed by GTP cyclohydrolase IA: Psesu_3027; GTP cyclohydrolase IB: Psesu_1213.
Step 5: 7,8-Dihydroneopterin 3'-triphosphate => Dihydroneopterin phosphate. Reaction R04638. No gene is listed for this step.
Step 6: Dihydroneopterin phosphate => 7,8-Dihydroneopterin. Reaction R04621. No gene is listed for this step.
* Alternative to steps 5-6: 7,8-Dihydroneopterin 3'-triphosphate => 7,8-Dihydroneopterin. 7,8-Dihydroneopterin 3'-triphosphate + 3 H2O <=> 7,8-Dihydroneopterin + 3 Orthophosphate (R04620, EC 3.1.3.1). Catalysed by alkaline phosphatase: Psesu_0781; alkaline phosphatase D: Psesu_1601.
Step 7: 7,8-Dihydroneopterin => 6-(Hydroxymethyl)-7,8-dihydropterin. 7,8-Dihydroneopterin <=> Glycolaldehyde + 6-(Hydroxymethyl)-7,8-dihydropterin (R03504, EC 4.1.2.25). Catalysed by 7,8-dihydroneopterin aldolase/epimerase/oxygenase: Psesu_0196.
Step 8: 6-(Hydroxymethyl)-7,8-dihydropterin => 6-Hydroxymethyl-7,8-dihydropterin diphosphate. ATP + 6-(Hydroxymethyl)-7,8-dihydropterin <=> AMP + 6-Hydroxymethyl-7,8-dihydropterin diphosphate (R03503, EC 2.7.6.3). Catalysed by 2-amino-4-hydroxy-6-hydroxymethyldihydropteridine diphosphokinase: Psesu_0201, Psesu_1050.
Step 9: From the product of step 7: 6-(Hydroxymethyl)-7,8-dihydropterin => Dihydropteroate. 6-(Hydroxymethyl)-7,8-dihydropterin + 4-Aminobenzoate <=> Dihydropteroate + H2O (R03066, EC 2.5.1.15). Catalysed by dihydropteroate synthase: Psesu_0802.
Step 10: From the product of step 8: 6-Hydroxymethyl-7,8-dihydropterin diphosphate => Dihydropteroate. 6-Hydroxymethyl-7,8-dihydropterin diphosphate + 4-Aminobenzoate <=> Diphosphate + Dihydropteroate (R03067, EC 2.5.1.15). Catalysed by dihydropteroate synthase: Psesu_0802.
Step 11: Dihydropteroate => Dihydrofolate. ATP + Dihydropteroate + L-Glutamate <=> ADP + Orthophosphate + Dihydrofolate (R02237, EC 6.3.2.12, 6.3.2.17). Catalysed by dihydrofolate synthase / folylpolyglutamate synthase: Psesu_2261.
Step 12: Dihydrofolate <=> Tetrahydrofolate. Tetrahydrofolate + NAD+ <=> Dihydrofolate + NADH + H+ (R00936, EC 1.5.1.3). Catalysed by dihydrofolate reductase: Psesu_0549. Alternatively: Tetrahydrofolate + NADP+ <=> Dihydrofolate + NADPH + H+ (R00939, EC 1.5.1.3). Catalysed by dihydrofolate reductase: Psesu_0549.

Reaction sequence 5:
Step 1: UMP <=> UDP. ATP + UMP <=> ADP + UDP (R00158, EC 2.7.4.22). Catalysed by uridylate kinase: Psesu_0905.
Step 2: UDP <=> UTP. ATP + UDP <=> ADP + UTP (R00156, EC 2.7.4.6). Catalysed by nucleoside-diphosphate kinase: Psesu_1394.
Step 3: UTP => CTP. ATP + UTP + Ammonia <=> ADP + Orthophosphate + CTP (R00571, EC 6.3.4.2). Catalysed by CTP synthase: Psesu_0892. Alternatively: ATP + UTP + L-Glutamine + H2O <=> ADP + Orthophosphate + CTP + L-Glutamate (R00573, EC 6.3.4.2). Catalysed by CTP synthase: Psesu_0892.
Step 4: CTP <=> CDP. ATP + CDP <=> ADP + CTP (R00570, EC 2.7.4.6). Catalysed by nucleoside-diphosphate kinase: Psesu_1394.

Reaction sequence 6:
Step 1: Pantothenate => D-4'-Phosphopantothenate. ATP + Pantothenate <=> ADP + D-4'-Phosphopantothenate (R03018, EC 2.7.1.33). Catalysed by type III pantothenate kinase: Psesu_2533.
Step 2: D-4'-Phosphopantothenate => (R)-4'-Phosphopantothenoyl-L-cysteine. CTP + D-4'-Phosphopantothenate + L-Cysteine <=> CMP + Diphosphate + (R)-4'-Phosphopantothenoyl-L-cysteine (R04231, EC 6.3.2.5). Catalysed by phosphopantothenoylcysteine decarboxylase / phosphopantothenate---cysteine ligase: Psesu_0155.
Step 3: (R)-4'-Phosphopantothenoyl-L-cysteine => Pantetheine 4'-phosphate. (R)-4'-Phosphopantothenoyl-L-cysteine <=> Pantetheine 4'-phosphate + CO2 (R03269, EC 4.1.1.36). Catalysed by phosphopantothenoylcysteine decarboxylase / phosphopantothenate---cysteine ligase: Psesu_0155.
Step 4: Pantetheine 4'-phosphate => Dephospho-CoA. ATP + Pantetheine 4'-phosphate <=> Diphosphate + Dephospho-CoA (R03035, EC 2.7.7.3). Catalysed by pantetheine-phosphate adenylyltransferase: Psesu_1193.
Step 5: Dephospho-CoA => CoA. ATP + Dephospho-CoA <=> ADP + CoA (R00130, EC 2.7.1.24). Catalysed by dephospho-CoA kinase: Psesu_0651.

Reaction sequence 7:
Step 1: Pimeloyl-[acyl-carrier protein] => 8-Amino-7-oxononanoate. Pimeloyl-[acyl-carrier protein] + L-Alanine <=> 8-Amino-7-oxononanoate + Acyl-carrier protein + CO2 (R10124, EC 2.3.1.47). Catalysed by 8-amino-7-oxononanoate synthase: Psesu_2982.
Step 2: New starting compound: Pimeloyl-CoA => 8-Amino-7-oxononanoate. Pimeloyl-CoA + L-Alanine <=> 8-Amino-7-oxononanoate + CoA + CO2 (R03210, EC 2.3.1.47). Catalysed by 8-amino-7-oxononanoate synthase: Psesu_2982.
Step 3: 8-Amino-7-oxononanoate => 7,8-Diaminononanoate. S-Adenosyl-L-methionine + 8-Amino-7-oxononanoate <=> S-Adenosyl-4-methylthio-2-oxobutanoate + 7,8-Diaminononanoate (R03231, EC 2.6.1.62). Catalysed by adenosylmethionine---8-amino-7-oxononanoate aminotransferase: Psesu_2391.
Step 4: 7,8-Diaminononanoate => Dethiobiotin. ATP + 7,8-Diaminononanoate + CO2 <=> ADP + Orthophosphate + Dethiobiotin (R03182, EC 6.3.3.3). Catalysed by dethiobiotin synthetase: Psesu_2473.
Step 5: Dethiobiotin => Biotin. Dethiobiotin + Sulfur donor + 2 S-Adenosyl-L-methionine + 2 e- + 2 H+ <=> Biotin + 2 L-Methionine + 2 5'-Deoxyadenosine (R01078, EC 2.8.1.6). Catalysed by biotin synthase: Psesu_2983.

Reaction sequence 8:
Step 1: GTP => (8S)-3',8-Cyclo-7,8-dihydroguanosine 5'-triphosphate. GTP + S-Adenosyl-L-methionine + Reduced acceptor <=> (8S)-3',8-Cyclo-7,8-dihydroguanosine 5'-triphosphate + 5'-Deoxyadenosine + L-Methionine + Acceptor (R09394, EC 4.1.99.22). Catalysed by GTP 3',8-cyclase: Psesu_2024.
Step 2: (8S)-3',8-Cyclo-7,8-dihydroguanosine 5'-triphosphate => Precursor Z. (8S)-3',8-Cyclo-7,8-dihydroguanosine 5'-triphosphate + H2O <=> Precursor Z + Diphosphate (R11372, EC 4.6.1.17). Catalysed by cyclic pyranopterin monophosphate synthase: Psesu_2023.
Step 3: Precursor Z => Molybdopterin. Precursor Z + 2 Thiocarboxy-[sulfur-carrier protein] <=> Molybdopterin + 2 Sulfur-carrier protein (R09395, EC 2.8.1.12). Catalysed by molybdopterin synthase catalytic subunit: Psesu_2021.
Step 4: Molybdopterin => Adenylated molybdopterin. ATP + Molybdopterin <=> Diphosphate + Adenylated molybdopterin (R09726, EC 2.7.7.75). Catalysed by molybdopterin adenylyltransferase: Psesu_2359.
Step 5: Adenylated molybdopterin => Molybdoenzyme molybdenum cofactor. Adenylated molybdopterin + Molybdate <=> Molybdoenzyme molybdenum cofactor + AMP + H2O (R09735, EC 2.10.1.1). Catalysed by molybdopterin molybdotransferase: Psesu_1402.

Reaction sequence 9:
Step 1: IMP => N6-(1,2-Dicarboxyethyl)-AMP. GTP + IMP + L-Aspartate <=> GDP + Orthophosphate + N6-(1,2-Dicarboxyethyl)-AMP (R01135, EC 6.3.4.4). Catalysed by adenylosuccinate synthase: Psesu_2204.
Step 2: N6-(1,2-Dicarboxyethyl)-AMP => AMP. N6-(1,2-Dicarboxyethyl)-AMP <=> Fumarate + AMP (R01083, EC 4.3.2.2). Catalysed by adenylosuccinate lyase: Psesu_1780.
Step 3: AMP => ADP. ATP + AMP <=> 2 ADP (R00127, EC 2.7.4.3). Catalysed by adenylate kinase: Psesu_2635.
Step 4: ADP => ATP. ATP + NDP <=> ADP + Nucleoside triphosphate (R00331, EC 2.7.4.6). Catalysed by nucleoside-diphosphate kinase: Psesu_1394.

Reaction sequence 10:
Step 1: Octanoyl-[acp] => [Lipoyl-carrier protein E2]-N6-octanoyl-L-lysine. Octanoyl-[acp] + Lipoyl-carrier protein E2 <=> [Lipoyl-carrier protein E2]-N6-octanoyl-L-lysine + Acyl-carrier protein (R12427, EC 2.3.1.181). Catalysed by lipoyl(octanoyl) transferase: Psesu_0285.
Step 2: [Lipoyl-carrier protein E2]-N6-octanoyl-L-lysine => Enzyme N6-(dihydrolipoyl)lysine. [Lipoyl-carrier protein E2]-N6-octanoyl-L-lysine + [Fe-S] cluster scaffold protein carrying a [4Fe-4S]2+ cluster + 2 S-Adenosyl-L-methionine + 2 Reduced [2Fe-2S] ferredoxin + 8 H+ <=> Enzyme N6-(dihydrolipoyl)lysine + [Fe-S] cluster scaffold protein + 2 Hydrogen sulfide + 4 Fe2+ + 2 L-Methionine + 2 5'-Deoxyadenosine + 2 Oxidized [2Fe-2S] ferredoxin (R12423, EC 2.8.1.8). Catalysed by lipoyl synthase: Psesu_0288.
Step 3: From the substrate of step 1: Octanoyl-[acp] => [Glycine cleavage system H]-N6-octanoyl-L-lysine. Octanoyl-[acp] + Glycine cleavage system H <=> [Glycine cleavage system H]-N6-octanoyl-L-lysine + Acyl-carrier protein (R12428, EC 2.3.1.181). Catalysed by lipoyl(octanoyl) transferase: Psesu_0285.
Step 4: [Glycine cleavage system H]-N6-octanoyl-L-lysine => Dihydrolipoylprotein. [Glycine cleavage system H]-N6-octanoyl-L-lysine + [Fe-S] cluster scaffold protein carrying a [4Fe-4S]2+ cluster + 2 S-Adenosyl-L-methionine + 2 Reduced [2Fe-2S] ferredoxin + 8 H+ <=> Dihydrolipoylprotein + [Fe-S] cluster scaffold protein + 2 Hydrogen sulfide + 4 Fe2+ + 2 L-Methionine + 2 5'-Deoxyadenosine + 2 Oxidized [2Fe-2S] ferredoxin (R12424, EC 2.8.1.8). Catalysed by lipoyl synthase: Psesu_0288.

Reaction sequence 11:
Step 1: L-Glutamate => gamma-L-Glutamyl-L-cysteine. ATP + L-Glutamate + L-Cysteine <=> ADP + Orthophosphate + gamma-L-Glutamyl-L-cysteine (R00894, EC 6.3.2.2). Catalysed by glutamate---cysteine ligase: Psesu_2751.
Step 2: gamma-L-Glutamyl-L-cysteine => Glutathione. ATP + gamma-L-Glutamyl-L-cysteine + Glycine <=> ADP + Orthophosphate + Glutathione (R00497, EC 6.3.2.3). Catalysed by glutathione synthase: Psesu_2400.

Reaction sequence 12 (genes listed for only part of it):
Step 1: Malonyl-[acyl-carrier protein] => Malonyl-[acp] methyl ester. S-Adenosyl-L-methionine + Malonyl-[acyl-carrier protein] <=> S-Adenosyl-L-homocysteine + Malonyl-[acp] methyl ester (R09543, EC 2.1.1.197). Catalysed by malonyl-CoA O-methyltransferase: Psesu_2979.
Step 2: Malonyl-[acp] methyl ester => 3-Ketoglutaryl-[acp] methyl ester. Malonyl-[acp] methyl ester + Malonyl-[acyl-carrier protein] <=> 3-Ketoglutaryl-[acp] methyl ester + CO2 + Acyl-carrier protein (R10115, EC 2.3.1.179, 2.3.1.41). Catalysed by 3-oxoacyl-[acyl-carrier-protein] synthase I: Psesu_2479, Psesu_2784; 3-oxoacyl-[acyl-carrier-protein] synthase II: Psesu_2001.
Step 3: 3-Ketoglutaryl-[acp] methyl ester => 3-Hydroxyglutaryl-[acp] methyl ester. 3-Ketoglutaryl-[acp] methyl ester + NADPH + H+ <=> 3-Hydroxyglutaryl-[acp] methyl ester + NADP+ (R10116, EC 1.1.1.100). Catalysed by 3-oxoacyl-[acyl-carrier protein] reductase: Psesu_1574, Psesu_2003, Psesu_2788.
Step 4: 3-Hydroxyglutaryl-[acp] methyl ester => Enoylglutaryl-[acp] methyl ester. 3-Hydroxyglutaryl-[acp] methyl ester <=> Enoylglutaryl-[acp] methyl ester + H2O (R10117, EC 4.2.1.59). Catalysed by 3-hydroxyacyl-[acyl-carrier-protein] dehydratase: Psesu_0789.
Step 5: Enoylglutaryl-[acp] methyl ester => Glutaryl-[acp] methyl ester. Reaction R10118. No gene is listed for this step.
Step 6: Glutaryl-[acp] methyl ester => 3-Ketopimeloyl-[acp] methyl ester. Glutaryl-[acp] methyl ester + Malonyl-[acyl-carrier protein] <=> 3-Ketopimeloyl-[acp] methyl ester + CO2 + Acyl-carrier protein (R10119, EC 2.3.1.179, 2.3.1.41). Catalysed by 3-oxoacyl-[acyl-carrier-protein] synthase I: Psesu_2479, Psesu_2784; 3-oxoacyl-[acyl-carrier-protein] synthase II: Psesu_2001.
Step 7: 3-Ketopimeloyl-[acp] methyl ester => 3-Hydroxypimeloyl-[acp] methyl ester. 3-Ketopimeloyl-[acp] methyl ester + NADPH + H+ <=> 3-Hydroxypimeloyl-[acp] methyl ester + NADP+ (R10120, EC 1.1.1.100). Catalysed by 3-oxoacyl-[acyl-carrier protein] reductase: Psesu_1574, Psesu_2003, Psesu_2788.
Step 8: 3-Hydroxypimeloyl-[acp] methyl ester => Enoylpimeloyl-[acp] methyl ester. 3-Hydroxypimeloyl-[acp] methyl ester <=> Enoylpimeloyl-[acp] methyl ester + H2O (R10121, EC 4.2.1.59). Catalysed by 3-hydroxyacyl-[acyl-carrier-protein] dehydratase: Psesu_0789.
Step 9: Enoylpimeloyl-[acp] methyl ester => Pimeloyl-[acyl-carrier protein] methyl ester. Reaction R10122. No gene is listed for this step.

The pathway described above: Biosynthesis of cofactors - Pseudoxanthomonas suwonensis 11-1
KEGG pathway psu01240
Class: Pathway map
